Alcanivorax-pacificus (paromita98/RECONSTRUCTION-OF-GENOME-SCALE-METABOLIC-MODEL): myo-inositol degradation I
Organism: Isoalcanivorax pacificus
3 reactions and 1 gene.

1. 3-Oxopropanoate:NAD+ oxidoreductase (decarboxylating, CoA-acetylating) (rxn00501_c0), EC 1.2.1.18
   NAD + CoA + 3-Oxopropanoate → CO2 + NADH + Acetyl-CoA  (cytosol)
   Genes: NZ_CP004387_1_2840663_2839191

2. 3-Oxopropanoate:NADP+ oxidoreductase (decarboxylating, CoA-acetylating) (rxn00502_c0), EC 1.2.1.18
   NADP + CoA + 3-Oxopropanoate → CO2 + NADPH + Acetyl-CoA  (cytosol)
   Genes: NZ_CP004387_1_2840663_2839191

3. 3-oxopropanoate:NADP+ oxidoreductase (CoA-malonylating) (rxn00532_c0), EC 1.2.1.18
   NADP + CoA + 3-Oxopropanoate ⇌ H+ + NADPH + Malonyl-CoA  (cytosol)
   Genes: NZ_CP004387_1_2840663_2839191